A KEGG organism pathway
Organism: Escherichia coli O104:H4 2011C-3493 (EAEC) (Prokaryotes > Bacteria > Enterobacteria > Escherichia)
Genes are placed on KEGG's reference pathway by orthology. The organism may not use every step.

Reaction sequence 1:
Step 1: L-Aspartate => Iminoaspartate. L-Aspartate + Oxygen <=> Iminoaspartate + Hydrogen peroxide (R00481, EC 1.4.3.16). Catalysed by L-aspartate oxidase: O3K_06535.
Step 2: Iminoaspartate => Quinolinate. Quinolinate + 2 H2O + Orthophosphate <=> Iminoaspartate + Glycerone phosphate (R04292, EC 2.5.1.72). Catalysed by quinolinate synthase: O3K_17920.
Step 3: Quinolinate => Nicotinate D-ribonucleotide. Nicotinate D-ribonucleotide + Diphosphate + CO2 <=> Quinolinate + 5-Phospho-alpha-D-ribose 1-diphosphate (R03348, EC 2.4.2.19). Catalysed by nicotinate-nucleotide pyrophosphorylase (carboxylating): O3K_21020.
Step 4: Nicotinate D-ribonucleotide <=> Deamino-NAD+. ATP + Nicotinate D-ribonucleotide <=> Diphosphate + Deamino-NAD+ (R03005, EC 2.7.7.1, 2.7.7.18). Catalysed by nicotinate-nucleotide adenylyltransferase: nadD (O3K_18395); HTH-type transcriptional regulator, transcriptional repressor of NAD biosynthesis genes: O3K_21595.
Step 5: Deamino-NAD+ => NAD+. ATP + Deamino-NAD+ + Ammonia <=> AMP + Diphosphate + NAD+ (R00189, EC 6.3.1.5). Catalysed by NAD+ synthase: nadE (O3K_11265).

Further reactions:
Succinate semialdehyde => Succinate. Succinate semialdehyde + NAD+ + H2O <=> Succinate + NADH + H+ (R00713, EC 1.2.1.16, 1.2.1.24). Catalysed by succinate-semialdehyde dehydrogenase / glutarate-semialdehyde dehydrogenase: gabD (O3K_06245); succinate-semialdehyde dehydrogenase: O3K_12855.
Succinate semialdehyde => Succinate. Succinate semialdehyde + NADP+ + H2O <=> Succinate + NADPH + H+ (R00714, EC 1.2.1.16, 1.2.1.79). Catalysed by succinate-semialdehyde dehydrogenase / glutarate-semialdehyde dehydrogenase: gabD; succinate-semialdehyde dehydrogenase: O3K_12855.
Nicotinate D-ribonucleotide <=> Nicotinate. Nicotinate D-ribonucleotide + Diphosphate + ADP + Orthophosphate <=> Nicotinate + 5-Phospho-alpha-D-ribose 1-diphosphate + ATP + H2O + H+ (R01724, EC 6.3.4.21). Catalysed by nicotinate phosphoribosyltransferase: O3K_16685.
Nicotinate D-ribonucleotide => Nicotinate D-ribonucleoside. Nicotinate D-ribonucleotide + H2O <=> Nicotinate D-ribonucleoside + Orthophosphate (R03346, EC 3.1.3.5). Catalysed by 5'-nucleotidase: O3K_18265; 5'/3'-nucleotidase: surE (O3K_05810); 5'-nucleotidase / UDP-sugar diphosphatase: ushA (O3K_19090).
Nicotinate D-ribonucleoside <=> Nicotinate. Nicotinate D-ribonucleoside + Orthophosphate <=> Nicotinate + alpha-D-Ribose 1-phosphate + H+ (R02295, EC 2.4.2.1). Catalysed by purine-nucleoside phosphorylase: O3K_07370; purine-nucleoside phosphorylase: deoD (O3K_21625).
Deamino-NAD+ => Nicotinate D-ribonucleotide. Deamino-NAD+ + H2O <=> AMP + Nicotinate D-ribonucleotide (R03004, EC 3.6.1.22, 3.6.1.9). Catalysed by NAD+ diphosphatase: nudC (O3K_23875); nucleoside triphosphate diphosphatase: mazG (O3K_05605).
Nicotinamide => Nicotinate. Nicotinamide + H2O <=> Nicotinate + Ammonia (R01268, EC 3.5.1.19). Catalysed by nicotinamidase/pyrazinamidase: O3K_11120.
NAD+ => Nicotinamide D-ribonucleotide. NAD+ + H2O <=> AMP + Nicotinamide D-ribonucleotide (R00103, EC 3.6.1.22, 3.6.1.9). Catalysed by NAD+ diphosphatase: nudC; nucleoside triphosphate diphosphatase: mazG.
Nicotinamide D-ribonucleotide <=> NAD+. ATP + Nicotinamide D-ribonucleotide <=> Diphosphate + NAD+ (R00137, EC 2.7.7.1, 2.7.7.18). Catalysed by nicotinate-nucleotide adenylyltransferase: nadD; HTH-type transcriptional regulator, transcriptional repressor of NAD biosynthesis genes: O3K_21595.
NAD+ => NADP+. ATP + NAD+ <=> ADP + NADP+ (R00104, EC 2.7.1.23). Catalysed by NAD+ kinase: O3K_06360.
NAD+ <=> NADP+. NADPH + NAD+ <=> NADP+ + NADH (R00112, EC 1.6.1.1). Catalysed by NAD(P) transhydrogenase: O3K_24010.
NAD+ => Nicotinamide. NAD+ + Histone N6-acetyl-L-lysine + H2O <=> Nicotinamide + Histone-L-lysine + O-Acetyl-ADP-ribose + H+ (R10633, EC 2.3.1.286). Catalysed by NAD-dependent protein deacetylase/lipoamidase: O3K_14960.
NAD+ => Nicotinamide. NAD+ + Protein N6-acetyl-L-lysine + H2O <=> Nicotinamide + Protein lysine + O-Acetyl-ADP-ribose + H+ (R10634, EC 2.3.1.286). Catalysed by NAD-dependent protein deacetylase/lipoamidase: O3K_14960.
NAD+ <=> NADP+. NADPH + NAD+ + H+ <=> NADP+ + NADH + H+ (R13176, EC 7.1.1.1). Catalysed by proton-translocating NAD(P)+ transhydrogenase subunit alpha: pntA (O3K_12220); proton-translocating NAD(P)+ transhydrogenase subunit beta: pntB (O3K_12225).
Nicotinamide D-ribonucleotide => Nicotinate D-ribonucleotide. Nicotinamide D-ribonucleotide + H2O <=> Nicotinate D-ribonucleotide + Ammonia (R02322, EC 3.5.1.42). Catalysed by nicotinamide-nucleotide amidase: O3K_06075.
Nicotinamide D-ribonucleotide => Nicotinamide-beta-riboside. Nicotinamide D-ribonucleotide + H2O <=> Nicotinamide-beta-riboside + Orthophosphate (R02323, EC 3.1.3.5). Catalysed by 5'-nucleotidase: O3K_18265; 5'/3'-nucleotidase: surE; 5'-nucleotidase / UDP-sugar diphosphatase: ushA.
Nicotinamide-beta-riboside <=> Nicotinamide. Nicotinamide-beta-riboside + Orthophosphate <=> Nicotinamide + alpha-D-Ribose 1-phosphate (R02294, EC 2.4.2.1). Catalysed by purine-nucleoside phosphorylase: O3K_07370; purine-nucleoside phosphorylase: deoD.
Nicotinamide-beta-riboside => Nicotinamide D-ribonucleotide. ATP + Nicotinamide-beta-riboside <=> ADP + Nicotinamide D-ribonucleotide (R02324, EC 2.7.1.22). Catalysed by HTH-type transcriptional regulator, transcriptional repressor of NAD biosynthesis genes: O3K_21595.

Name of this pathway: Nicotinate and nicotinamide metabolism - Escherichia coli O104:H4 2011C-3493 (EAEC)
KEGG pathway esl00760
Class: Metabolism > Metabolism of cofactors and vitamins

Modules complete in this genome:
NAD biosynthesis, aspartate => quinolinate => NAD (M00115)
